One subsystem of AGORA2 Staphylococcus aureus subsp aureus 06BA18369, a genome-scale metabolic model of Staphylococcus aureus subsp aureus 06BA18369, version 2.01: 177 reactions and 143 genes (part 1 of 2).

1. 2-Oxobutanoate transport via proton symport, reversible
   2-Oxobutanoate [extracellular space] + proton [extracellular space] <=> 2-Oxobutanoate [cytosol] + proton [cytosol]

2. Acetaldehyde Reversible Transport
   Acetaldehyde [extracellular space] <=> Acetaldehyde [cytosol]

3. N-Acetyl-D-glucosamine transport via PEP:Pyr PTS, EC 2.7.1.69
   N-acetyl-D-glucosamine [extracellular space] + Phosphoenolpyruvate [cytosol] => N-acetyl-D-glucosamine 6-phosphate(2-) [cytosol] + Pyruvate [cytosol]
   Genes: (B318_RS0109295 or B318_RS0101625) and (B318_RS0109295 or B318_RS0101625) and unknown gene and B318_RS0105740

4. N-acetylneuraminic acid uptake via ABC transporter
   N-acetylneuraminate [extracellular space] + ATP [cytosol] + Water [cytosol] => N-acetylneuraminate [cytosol] + ADP [cytosol] + proton [cytosol] + hydrogenphosphate [cytosol]

5. R acetoin diffusion
   (R)-Acetoin [extracellular space] <=> (R)-Acetoin [cytosol]

6. acetate transporter
   Acetate [extracellular space] <=> Acetate [cytosol]

7. Adenosine Transport Cnt3
   Adenosine [extracellular space] + proton [extracellular space] <=> Adenosine [cytosol] + proton [cytosol]
   Genes: B318_RS0103020

8. 2-oxoglutarate reversible transport via symport
   2-Oxoglutarate [extracellular space] + proton [extracellular space] <=> 2-Oxoglutarate [cytosol] + proton [cytosol]
   Genes: B318_RS0100330

9. L-alanyl-L-aspartate transport via ABC system
   L-alanyl-L-aspartate [extracellular space] + ATP [cytosol] + Water [cytosol] => ADP [cytosol] + L-alanyl-L-aspartate [cytosol] + proton [cytosol] + hydrogenphosphate [cytosol]
   Genes: (B318_RS0105250 or B318_RS0105270) or (B318_RS0105240 or B318_RS0105280) or (B318_RS0105245 or B318_RS0105265) or B318_RS0113405 or (B318_RS0101470 or B318_RS0105255 or B318_RS0105260)

10. L-alanyl-L-glutamine transport via ABC system
   L-alanyl-L-glutamine [extracellular space] + ATP [cytosol] + Water [cytosol] => ADP [cytosol] + L-alanyl-L-glutamine [cytosol] + proton [cytosol] + hydrogenphosphate [cytosol]
   Genes: (B318_RS0105250 or B318_RS0105270) or (B318_RS0105240 or B318_RS0105280) or (B318_RS0105245 or B318_RS0105265) or B318_RS0113405 or (B318_RS0101470 or B318_RS0105255 or B318_RS0105260)

11. L-alanyl-L-glutamate transport via ABC system
   L-alanyl-L-glutamate [extracellular space] + ATP [cytosol] + Water [cytosol] => ADP [cytosol] + L-alanyl-L-glutamate [cytosol] + proton [cytosol] + hydrogenphosphate [cytosol]
   Genes: (B318_RS0105270 or B318_RS0105250) or (B318_RS0105240 or B318_RS0105280) or (B318_RS0105265 or B318_RS0105245) or B318_RS0113405 or (B318_RS0101470 or B318_RS0105260 or B318_RS0105255)

12. L-alanylglycine transport via ABC system
   L-alanylglycine [extracellular space] + ATP [cytosol] + Water [cytosol] => ADP [cytosol] + L-alanylglycine [cytosol] + proton [cytosol] + hydrogenphosphate [cytosol]
   Genes: (B318_RS0105250 or B318_RS0105270) or (B318_RS0105240 or B318_RS0105280) or (B318_RS0105265 or B318_RS0105245) or B318_RS0113405 or (B318_RS0101470 or B318_RS0105255 or B318_RS0105260)

13. L-alanyl-L-histidine transport via ABC system
   L-alanyl-L-histidine [extracellular space] + ATP [cytosol] + Water [cytosol] => ADP [cytosol] + L-alanyl-L-histidine [cytosol] + proton [cytosol] + hydrogenphosphate [cytosol]
   Genes: (B318_RS0105250 or B318_RS0105270) or (B318_RS0105280 or B318_RS0105240) or (B318_RS0105245 or B318_RS0105265) or B318_RS0113405 or (B318_RS0101470 or B318_RS0105255 or B318_RS0105260)

14. L-alanyl-L-leucine transport via ABC system
   L-alanyl-L-leucine [extracellular space] + ATP [cytosol] + Water [cytosol] => ADP [cytosol] + L-alanyl-L-leucine [cytosol] + proton [cytosol] + hydrogenphosphate [cytosol]
   Genes: (B318_RS0105270 or B318_RS0105250) or (B318_RS0105280 or B318_RS0105240) or (B318_RS0105265 or B318_RS0105245) or B318_RS0113405 or (B318_RS0101470 or B318_RS0105255 or B318_RS0105260)

15. Transport of Alanine via Pat4
   L-alanine [extracellular space] <=> L-alanine [cytosol]
   Genes: 1216363.3.1695.peg or 1216363.3.2427.peg

16. L-alanyl-L-threonine transport via ABC system
   L-alanyl-L-threonine [extracellular space] + ATP [cytosol] + Water [cytosol] => ADP [cytosol] + L-alanyl-L-threonine [cytosol] + proton [cytosol] + hydrogenphosphate [cytosol]
   Genes: (B318_RS0105250 or B318_RS0105270) or (B318_RS0105280 or B318_RS0105240) or (B318_RS0105245 or B318_RS0105265) or B318_RS0113405 or (B318_RS0105255 or B318_RS0105260 or B318_RS0101470)

17. L-alanine transport in via proton symport
   L-alanine [extracellular space] + proton [extracellular space] => L-alanine [cytosol] + proton [cytosol]
   Genes: B318_RS0107340

18. Alanine-Sodium Symporter
   L-alanine [extracellular space] + Sodium [extracellular space] => L-alanine [cytosol] + Sodium [cytosol]
   Genes: B318_RS0105365

19. arbutin transport via PEP:Pyr PTS
   Arbutin [extracellular space] + Phosphoenolpyruvate [cytosol] => Arbutin 6-phosphate [cytosol] + Pyruvate [cytosol]
   Genes: unknown genes and B318_RS0105740 and unknown gene

20. L-arabinose transport via ABC system, EC 3.6.3.17
   L-arabinose [extracellular space] + ATP [cytosol] + Water [cytosol] => ADP [cytosol] + L-arabinose [cytosol] + proton [cytosol] + hydrogenphosphate [cytosol]
   Genes: B318_RS0101340

21. L-arginine transport via ABC system, EC 3.6.3.21
   L-arginine [extracellular space] + ATP [cytosol] + Water [cytosol] => ADP [cytosol] + L-arginine [cytosol] + proton [cytosol] + hydrogenphosphate [cytosol]
   Genes: 1216363.3.1851_30.peg

22. Y+Lat2 Utilized Transport
   L-arginine [extracellular space] + Ornithine [cytosol] <=> L-arginine [cytosol] + Ornithine [extracellular space]
   Genes: 1216363.3.1173.peg or 1216363.3.3.peg

23. arsenobetaine transport in via ABC system
   Arsenobetaine [extracellular space] + ATP [cytosol] + Water [cytosol] => ADP [cytosol] + Arsenobetaine [cytosol] + proton [cytosol] + hydrogenphosphate [cytosol]
   Genes: unknown gene and B318_RS0104070 and unknown gene

24. arsenobetaine transport in via proton symport
   Arsenobetaine [extracellular space] + proton [extracellular space] <=> Arsenobetaine [cytosol] + proton [cytosol]
   Genes: B318_RS0111890 or B318_RS0107295

25. arsenite transport via diffusion
   arsenite [extracellular space] <=> arsenite [cytosol]
   Genes: B318_RS0114630 or B318_RS0109550

26. Arsenate transport via permease
   arsenate [extracellular space] <=> arsenate [cytosol]
   Genes: B318_RS0114630 or B318_RS0109550

27. L-aspartate reversible transport via proton symport
   L-aspartate [extracellular space] + proton [extracellular space] <=> L-aspartate [cytosol] + proton [cytosol]
   Genes: B318_RS0112920

28. Biotin transport via ABC system
   ATP [cytosol] + Biotin [extracellular space] + Water [cytosol] => ADP [cytosol] + Biotin [cytosol] + proton [cytosol] + hydrogenphosphate [cytosol]

29. Benzamide transport via proton symport
   Benzamide [extracellular space] + proton [extracellular space] <=> Benzamide [cytosol] + proton [cytosol]

30. beta-glucuronidase reaction product export Benzoate
   benzoate [cytosol] => benzoate [extracellular space]

31. Calcium transport via proton antiport, irreversible
   calcium(2+) [extracellular space] + proton [cytosol] => calcium(2+) [cytosol] + proton [extracellular space]

32. cadmium transport out via ABC system, EC 3.6.3.3, 3.6.3.46
   ATP [cytosol] + Cadmium [cytosol] + Water [cytosol] => ADP [cytosol] + Cadmium [extracellular space] + proton [cytosol] + hydrogenphosphate [cytosol]
   Genes: B318_RS0113900

33. L-cysteinylglycine transport via ABC system
   ATP [cytosol] + L-cysteinylglycine [extracellular space] + Water [cytosol] => ADP [cytosol] + L-cysteinylglycine [cytosol] + proton [cytosol] + hydrogenphosphate [cytosol]
   Genes: (B318_RS0105250 or B318_RS0105270) or (B318_RS0105280 or B318_RS0105240) or (B318_RS0105245 or B318_RS0105265) or B318_RS0113405 or (B318_RS0105260 or B318_RS0105255 or B318_RS0101470)

34. choline transport via ABC system
   ATP [cytosol] + Choline [extracellular space] + Water [cytosol] => ADP [cytosol] + Choline [cytosol] + proton [cytosol] + hydrogenphosphate [cytosol]
   Genes: (B318_RS0113285 and B318_RS0113290 and B318_RS0113295 and B318_RS0113300) or B318_RS0104075

35. choline transport via proton symport, reversible
   Choline [extracellular space] + proton [extracellular space] <=> Choline [cytosol] + proton [cytosol]
   Genes: B318_RS0114210

36. Choline ABC transport
   ATP [cytosol] + Choline sulfate [extracellular space] + Water [cytosol] => ADP [cytosol] + Choline sulfate [cytosol] + proton [cytosol] + hydrogenphosphate [cytosol]
   Genes: B318_RS0113300 and B318_RS0113285 and B318_RS0113290 and B318_RS0113295

37. CO2 Transporter via Diffusion
   Carbon dioxide [extracellular space] <=> Carbon dioxide [cytosol]

38. cobalt transport in/out via permease (no H+)
   Co2+ [cytosol] <=> Co2+ [extracellular space]
   Genes: B318_RS0112890 or B318_RS0112730

39. L-carnitine transport via ABC system
   ATP [cytosol] + L-Carnitine [extracellular space] + Water [cytosol] => ADP [cytosol] + L-Carnitine [cytosol] + proton [cytosol] + hydrogenphosphate [cytosol]
   Genes: B318_RS0113285 and B318_RS0113290 and B318_RS0113295 and B318_RS0113300

40. Crotono-betaine ABC transport
   ATP [cytosol] + crotonobetaine [extracellular space] + Water [cytosol] => ADP [cytosol] + crotonobetaine [cytosol] + proton [cytosol] + hydrogenphosphate [cytosol]
   Genes: B318_RS0104070 and unknown genes

41. L-cysteine transport via ABC system, EC 3.6.3.21
   ATP [cytosol] + L-cysteine [extracellular space] + Water [cytosol] => ADP [cytosol] + L-cysteine [cytosol] + proton [cytosol] + hydrogenphosphate [cytosol]
   Genes: B318_RS0113075

42. Cytidine Transport in via Proton Symport, Reversible
   Cytidine [extracellular space] + proton [extracellular space] <=> Cytidine [cytosol] + proton [cytosol]
   Genes: B318_RS0103020

43. diacetyl transport out via proton antiport
   Diacetyl [cytosol] + proton [extracellular space] => Diacetyl [extracellular space] + proton [cytosol]

44. deoxyadenosine transport in via proton symport reversible
   2-deoxyadenosine [extracellular space] + proton [extracellular space] <=> 2-deoxyadenosine [cytosol] + proton [cytosol]
   Genes: B318_RS0103020 and unknown gene

45. D-Alanine Transport via Proton Symport
   D-alanine [extracellular space] + proton [extracellular space] <=> D-alanine [cytosol] + proton [cytosol]
   Genes: (B318_RS0109135 or B318_RS0113235) or B318_RS0107340 or ((B318_RS0109135 or B318_RS0113235) and unknown gene)

46. deoxycytidine transport in via proton symport reversible
   Deoxycytidine [extracellular space] + proton [extracellular space] <=> Deoxycytidine [cytosol] + proton [cytosol]
   Genes: B318_RS0103020

47. Gemcitabine (2,2-difluorodeoxycytidine) Purine nucleoside ABC transporter
   ATP [cytosol] + Gemcitabine [extracellular space] + Water [cytosol] => ADP [cytosol] + Gemcitabine [cytosol] + proton [cytosol] + hydrogenphosphate [cytosol]

48. 2,2-Difluorodeoxyuridine export
   2,2-Difluorodeoxyuridine [cytosol] => 2,2-Difluorodeoxyuridine [extracellular space]

49. deoxyguanosine transport in via proton symport
   Deoxyguanosine [extracellular space] + proton [extracellular space] => Deoxyguanosine [cytosol] + proton [cytosol]
   Genes: B318_RS0103020

50. deoxyinosine transport in via proton symport
   Deoxyinosine [extracellular space] + proton [extracellular space] => Deoxyinosine [cytosol] + proton [cytosol]
   Genes: B318_RS0103020

51. Deoxyribose transport via ABC system
   ATP [cytosol] + 2-deoxy-D-ribose [extracellular space] + Water [cytosol] => ADP [cytosol] + 2-deoxy-D-ribose [cytosol] + proton [cytosol] + hydrogenphosphate [cytosol]
   Genes: B318_RS0101655 and unknown genes

52. d_Serine transport via proton symport
   proton [extracellular space] + D-serine [extracellular space] <=> proton [cytosol] + D-serine [cytosol]
   Genes: B318_RS0113235 or B318_RS0109135

53. deoxyuridine transport in via proton symport
   Deoxyuridine [extracellular space] + proton [extracellular space] => Deoxyuridine [cytosol] + proton [cytosol]
   Genes: B318_RS0103020

54. D-Lactate Transport via Proton Symport
   proton [extracellular space] + D-lactate [extracellular space] <=> proton [cytosol] + D-lactate [cytosol]

55. ethanol reversible transport via proton symport
   Ethanol [extracellular space] + proton [extracellular space] <=> Ethanol [cytosol] + proton [cytosol]

56. Fucose 1-phosphate transport via phosphate antiport
   L-Fucose 1-phosphate [extracellular space] + 2 hydrogenphosphate [cytosol] <=> L-Fucose 1-phosphate [cytosol] + 2 hydrogenphosphate [extracellular space]
   Genes: B318_RS0101380

57. iron (II) transport via ABC system
   ATP [cytosol] + Fe2+ [extracellular space] + Water [cytosol] => ADP [cytosol] + Fe2+ [cytosol] + proton [cytosol] + hydrogenphosphate [cytosol]
   Genes: B318_RS0114035 or B318_RS0113860

58. iron (III) transport via ABC system, EC 3.6.3.30
   ATP [cytosol] + Fe3+ [extracellular space] + Water [cytosol] => ADP [cytosol] + Fe3+ [cytosol] + proton [cytosol] + hydrogenphosphate [cytosol]

59. iron III transport
   Fe3+ [extracellular space] => Fe3+ [cytosol]
   Genes: B318_RS0102145 and B318_RS0102140

60. Ferrichrome transport via ABC module
   ATP [cytosol] + Ferrichrome [extracellular space] + Water [cytosol] => ADP [cytosol] + Ferrichrome [cytosol] + proton [cytosol] + hydrogenphosphate [cytosol]
   Genes: (B318_RS0104155 and B318_RS0104160 and (B318_RS0104150 or B318_RS0104145)) or unknown genes and B318_RS0103685) or (B318_RS0111835 and B318_RS0111840) or (B318_RS0100840 or B318_RS0105500 or B318_RS0111845)

61. iron (III) dicitrate transport via ABC system
   ATP [cytosol] + 2 Citrate [extracellular space] + Fe3+ [extracellular space] + Water [cytosol] => ADP [cytosol] + 2 Citrate [cytosol] + Fe3+ [cytosol] + proton [cytosol] + hydrogenphosphate [cytosol]
   Genes: B318_RS0103500

62. formate transport in via proton symport
   Formate [extracellular space] + proton [extracellular space] <=> Formate [cytosol] + proton [cytosol]
   Genes: B318_RS0113015 or B318_RS0101830

63. D-fructose transport via PEP:Pyr PTS
   D-Fructose [extracellular space] + Phosphoenolpyruvate [cytosol] => D-Fructose 1-phosphate [cytosol] + Pyruvate [cytosol]
   Genes: B318_RS0103950 and unknown gene and B318_RS0105740 and B318_RS0103950 and B318_RS0103950

64. Glucose-6-phosphate transport via phosphate antiport
   D-Glucose 6-phosphate [extracellular space] + 2 hydrogenphosphate [cytosol] => D-Glucose 6-phosphate [cytosol] + 2 hydrogenphosphate [extracellular space]
   Genes: B318_RS0101380

65. Galactitol transport via PEP:Pyr PTS
   galactitol [extracellular space] + Phosphoenolpyruvate [cytosol] => Galactitol 1-phosphate [cytosol] + Pyruvate [cytosol]
   Genes: B318_RS0101525 and unknown gene and B318_RS0105740 and B318_RS0101535 and B318_RS0101530

66. D-galactose transport via ABC system, EC 3.6.3.17
   ATP [cytosol] + D-Galactose [extracellular space] + Water [cytosol] => ADP [cytosol] + D-Galactose [cytosol] + proton [cytosol] + hydrogenphosphate [cytosol]

67. D-glucosamine transport via PEP:Pyr PTS
   D-Glucosamine [extracellular space] + Phosphoenolpyruvate [cytosol] => D-Glucosamine 6-phosphate [cytosol] + Pyruvate [cytosol]
   Genes: B318_RS0105740 and unknown gene

68. gbbtn[c] ABC transport
   ATP [cytosol] + gamma-butyrobetaine [extracellular space] + Water [cytosol] => ADP [cytosol] + gamma-butyrobetaine [cytosol] + proton [cytosol] + hydrogenphosphate [cytosol]
   Genes: B318_RS0104070 and unknown genes

69. D-gluconate transport via proton symport, reversible
   D-gluconate [extracellular space] + proton [extracellular space] <=> D-gluconate [cytosol] + proton [cytosol]
   Genes: B318_RS0113615

70. D-glucose transport via ABC system, EC 3.6.3.17
   ATP [cytosol] + D-glucose [extracellular space] + Water [cytosol] => ADP [cytosol] + D-glucose [cytosol] + proton [cytosol] + hydrogenphosphate [cytosol]
   Genes: B318_RS0101340

71. D-glucose transport via PEP:Pyr PTS
   D-glucose [extracellular space] + Phosphoenolpyruvate [cytosol] => D-Glucose 6-phosphate [cytosol] + Pyruvate [cytosol]
   Genes: ((B318_RS0113800 or B318_RS0107700 or B318_RS0101215) and (B318_RS0113800 or B318_RS0101215) and (B318_RS0101215 or B318_RS0113800)) or ((B318_RS0101215 or B318_RS0113800) and (B318_RS0107700 or B318_RS0113800 or B318_RS0101215) and (B318_RS0113800 or B318_RS0101215) and B318_RS0105740 and unknown gene) or (B318_RS0101505 and B318_RS0101505)

72. L-glutamine transport via ABC system, EC 3.6.3.21
   ATP [cytosol] + L-glutamine [extracellular space] + Water [cytosol] => ADP [cytosol] + L-glutamine [cytosol] + proton [cytosol] + hydrogenphosphate [cytosol]
   Genes: 1216363.3.1850_24.peg

73. L-glutamate transport via ABC system, EC 3.6.3.21
   ATP [cytosol] + L-glutamate [extracellular space] + Water [cytosol] => ADP [cytosol] + L-glutamate [cytosol] + proton [cytosol] + hydrogenphosphate [cytosol]
   Genes: B318_RS0110065

74. L-glutamate transport via proton symport, reversible
   L-glutamate [extracellular space] + proton [extracellular space] <=> L-glutamate [cytosol] + proton [cytosol]
   Genes: B318_RS0112920

75. Glycyl-L-asparagine transport via ABC system
   ATP [cytosol] + Glycyl-L-asparagine [extracellular space] + Water [cytosol] => ADP [cytosol] + Glycyl-L-asparagine [cytosol] + proton [cytosol] + hydrogenphosphate [cytosol]
   Genes: (B318_RS0105250 or B318_RS0105270) or (B318_RS0105240 or B318_RS0105280) or (B318_RS0105265 or B318_RS0105245) or B318_RS0113405 or (B318_RS0105255 or B318_RS0105260 or B318_RS0101470)

76. Glycyl-L-aspartate transport via ABC system
   ATP [cytosol] + Glycyl-L-aspartate [extracellular space] + Water [cytosol] => ADP [cytosol] + Glycyl-L-aspartate [cytosol] + proton [cytosol] + hydrogenphosphate [cytosol]
   Genes: (B318_RS0105250 or B318_RS0105270) or (B318_RS0105280 or B318_RS0105240) or (B318_RS0105245 or B318_RS0105265) or B318_RS0113405 or (B318_RS0105255 or B318_RS0105260 or B318_RS0101470)

77. Glycine betaine transport via ABC system
   ATP [cytosol] + glycine betaine [extracellular space] + Water [cytosol] => ADP [cytosol] + glycine betaine [cytosol] + proton [cytosol] + hydrogenphosphate [cytosol]
   Genes: (unknown gene and B318_RS0104070 and unknown gene) or B318_RS0104070

78. Glycine betaine transport via proton symport, reversible
   glycine betaine [extracellular space] + proton [extracellular space] <=> glycine betaine [cytosol] + proton [cytosol]
   Genes: B318_RS0111890 or B318_RS0107295

79. glycerol-3-phosphate transport in via proton symport irreversible
   Glycerol 3-phosphate [extracellular space] + proton [extracellular space] => Glycerol 3-phosphate [cytosol] + proton [cytosol]
   Genes: B318_RS0102105

80. Gly-Cys ABC transporter
   ATP [cytosol] + Gly-Cys [extracellular space] + Water [cytosol] => ADP [cytosol] + Gly-Cys [cytosol] + proton [cytosol] + hydrogenphosphate [cytosol]
   Genes: (B318_RS0105270 or B318_RS0105250) or (B318_RS0105240 or B318_RS0105280) or (B318_RS0105265 or B318_RS0105245) or B318_RS0113405 or (B318_RS0101470 or B318_RS0105260 or B318_RS0105255)

81. Glycerol Transport via Channel
   Glycerol [cytosol] <=> Glycerol [extracellular space]
   Genes: B318_RS0106995

82. Glycyl-L-glutamine transport via ABC system
   ATP [cytosol] + Glycyl-L-glutamine [extracellular space] + Water [cytosol] => ADP [cytosol] + Glycyl-L-glutamine [cytosol] + proton [cytosol] + hydrogenphosphate [cytosol]
   Genes: (B318_RS0105270 or B318_RS0105250) or (B318_RS0105280 or B318_RS0105240) or (B318_RS0105245 or B318_RS0105265) or B318_RS0113405 or (B318_RS0101470 or B318_RS0105255 or B318_RS0105260)

83. Glycyl-L-glutamate transport via ABC system
   ATP [cytosol] + Glycyl-L-glutamate [extracellular space] + Water [cytosol] => ADP [cytosol] + Glycyl-L-glutamate [cytosol] + proton [cytosol] + hydrogenphosphate [cytosol]
   Genes: (B318_RS0105250 or B318_RS0105270) or (B318_RS0105280 or B318_RS0105240) or (B318_RS0105265 or B318_RS0105245) or B318_RS0113405 or (B318_RS0105260 or B318_RS0105255 or B318_RS0101470)

84. Transport of Glycylleucine by the Apical Pept1 Amino Acid Transporters
   Glycylleucine [extracellular space] + proton [extracellular space] => Glycylleucine [cytosol] + proton [cytosol]
   Genes: (B318_RS0105270 or B318_RS0105250) or (B318_RS0105240 or B318_RS0105280) or (B318_RS0105245 or B318_RS0105265) or B318_RS0113405 or (B318_RS0101470 or B318_RS0105255 or B318_RS0105260)

Subsystem: Transport, extracellular